Flavonoid, isoflavonoid, and polyphenol metabolism in Bacillus cereus BAG5X1 1
Subsystem of AGORA2 Bacillus cereus BAG5X1 1, a genome-scale metabolic model of Bacillus cereus BAG5X1 1, version 2.01. It holds 19 reactions and 25 genes.

- S-Adenosyl-L-methionine + zymosterol <-> S-Adenosyl-L-homocysteine + Fecosterol + proton in the cytosol. S-Adenosyl-L-methionine:zymosterol C-methyltransferase, encoded by WP_002200643.1 or IEE_RS15160.
- S-Adenosyl-L-methionine + Cycloartenol <-> 24-Methylenecycloartanol + S-Adenosyl-L-homocysteine + proton in the cytosol. S-Adenosyl-L-methionine: Cycloartenol Methyltransferase, encoded by WP_002200643.1 or IEE_RS15160.
- 16-Methoxy-2,3-dihydro-3-hydroxytabersonine + S-Adenosyl-L-methionine <-> S-Adenosyl-L-homocysteine + Deacetoxyvindoline + proton in the cytosol. S-adenosyl-L-methionine:16-methoxy-2,3-dihydro-3-hydroxytabersonine N-methyltransferase, encoded by IEE_RS18110 or WP_002201124.1.
- 1,2-Diacyl-3-O-(alpha-D-glucopyranosyl)-sn-glycerol + UDPglucose <-> 1,2-Diacyl-3-O-(alpha-D-glucopyranosyl(1->2)-O-alpha-D- glucopyranosyl)sn-glycerol + proton + UDP in the cytosol. UDP-glucose:1,2-diacyl-3-O-(alpha-D-glucopyranosyl)-sn-glycerol (1->2) glucosyltransferase, encoded by WP_002200803.1.
- Deoxylimonate + Water <-> Deoxylimononic acid D-ring-lactone + proton in the cytosol. Deoxylimonate A-ring-lactonohydrolase, encoded by IEE_RS03540 or IEE_RS16795.
- gamma-Coniceine + Nicotinamide adenine dinucleotide phosphate - reduced <-> Coniine + Nicotinamide adenine dinucleotide phosphate in the cytosol. Gamma-Coniceine reductase, encoded by WP_002159489.1.
- Caffeoyl-CoA + Pelargonidin 3,5-di-beta-D-glucoside <-> Coenzyme A + proton + Pelargonidin 3-glucoside 5-caffeoylglucoside in the cytosol. hydroxycinnamoyl-CoA:anthocyanidin 3,5-diglucoside 5-O-glucoside-6-O-hydroxycinnamoyltransferase, encoded by IEE_RS27130.
- Caffeoyl-CoA + Delphinidin 3,5-diglucoside <-> Coenzyme A + Delphinidin 3-glucoside 5-caffoyl-glucoside + proton in the cytosol. hydroxycinnamoyl-CoA:anthocyanidin 3,5-diglucoside 5-O-glucoside-6-O-hydroxycinnamoyltransferase, encoded by IEE_RS27130.
- 4-coumaroyl-CoA(4-) + Pelargonidin 3,5-di-beta-D-glucoside <-> Pelargonidin 3-O-beta-D-glucoside 5-O-(6-coumaroyl-beta-D-glucoside) + Coenzyme A in the cytosol. hydroxycinnamoyl-CoA:anthocyanidin 3,5-diglucoside 5-O-glucoside-6-O-hydroxycinnamoyltransferase, encoded by IEE_RS27130.
- 4-coumaroyl-CoA(4-) + Delphinidin 3,5-diglucoside <-> Delphinidin 3-O-beta-D-glucoside 5-O-(6-coumaroyl-beta-D-glucoside) + Coenzyme A in the cytosol. hydroxycinnamoyl-CoA:anthocyanidin 3,5-diglucoside 5-O-glucoside-6-O-hydroxycinnamoyltransferase, encoded by IEE_RS27130.
- Caffeoyl-CoA + Cyanin <-> Cyanidin 3-glucoside 5-caffeoylglucoside + Coenzyme A + proton in the cytosol. hydroxycinnamoyl-CoA:anthocyanidin 3,5-diglucoside 5-O-glucoside-6-O-hydroxycinnamoyltransferase, encoded by IEE_RS27130.
- 4-coumaroyl-CoA(4-) + Cyanin <-> Cyanidin 3-O-beta-D-glucoside 5-O-(6-coumaroyl-beta-D-glucoside) + Coenzyme A in the cytosol. hydroxycinnamoyl-CoA:anthocyanidin 3,5-diglucoside 5-O-glucoside-6-O-hydroxycinnamoyltransferase, encoded by IEE_RS27130.
- Kievitone hydrate <-> Water + Kievitone in the cytosol. Kievitone-hydrate hydro-lyase, encoded by IEE_RS09305.
- 7,4-Dihydroxyflavanone + proton + Nicotinamide adenine dinucleotide phosphate - reduced + O2 -> Water + Licodione + Nicotinamide adenine dinucleotide phosphate in the cytosol. liquiritigenin,NADPH:oxygen oxidoreductase (licodione-forming), encoded by IEE_RS13640.
- Nicotinamide adenine dinucleotide + (R)-Mandelate <-> Benzoylformate + proton + Nicotinamide adenine dinucleotide - reduced in the cytosol. (R)-mandelate:NAD+ 2-oxidoreductase, encoded by WP_002200507.1 or IEE_RS08320 or IEE_RS14315 or WP_002014577.1.
- Water + Nicotinamide adenine dinucleotide + (R)-(+)-Citronellal <-> Citronellate + 2 proton + Nicotinamide adenine dinucleotide - reduced in the cytosol. (R)-(+)-Citronellal:NAD+ Oxidoreductase, encoded by WP_002014577.1 or WP_002200507.1 or IEE_RS08320 or IEE_RS14315.
- Water + Nicotinamide adenine dinucleotide + (S)-3,7-Dimethyloct-6-enal <-> Citronellate + 2 proton + Nicotinamide adenine dinucleotide - reduced in the cytosol. (S)-(-)-Citronellal:NAD+ Oxidoreductase, encoded by WP_002200507.1 or IEE_RS08320 or IEE_RS14315 or WP_002014577.1.
- Violaxanthin <-> Neoxanthin in the cytosol. violaxanthin-neoxanthin isomerase (epoxide-opening), encoded by WP_002200995.1 or WP_002201238.1 or WP_002200747.1 or WP_002160690.1 or IEE_RS08660 or WP_033716699.1 or IEE_RS13410 or IEE_RS14090 or WP_002198952.1 or WP_002199583.1.
- 9-cis-Neoxanthin <-> 9-cis-Violaxanthin in the cytosol. violaxanthin-neoxanthin isomerase (epoxide-opening), encoded by WP_002200747.1 or WP_002201238.1 or WP_002200995.1 or WP_002160690.1 or IEE_RS08660 or WP_033716699.1 or IEE_RS14090 or IEE_RS13410 or WP_002198952.1 or WP_002199583.1.